Path2Models BMID000000140292: Tryptophan metabolism
Organism: Monodelphis domestica
39 reactions and 42 genes.
The model assigns no subsystems; reactions are grouped by the KEGG pathway of their KEGG reaction, so a group may be only a fragment of its pathway. Arrows are two-way because the pipeline did not curate directions.

1. (S)-3-Hydroxybutanoyl-CoA hydro-lyase (MNXR1863_i), EC 4.2.1.-, 4.2.1.116, 4.2.1.17, 4.2.1.55
   H2O + crotonoyl-CoA(4-) <=> (S)-3-hydroxybutanoyl-CoA(4-)  (intracellular)
   Genes: ECHS1 or HADHA

2. (S)-3-Hydroxybutanoyl-CoA:NAD+ oxidoreductase (MNXR2899_i), EC 1.1.1.157, 1.1.1.211, 1.1.1.35
   H(+) + NADH(2-) + acetoacetyl-CoA(4-) <=> (S)-3-hydroxybutanoyl-CoA(4-) + NAD(+)  (intracellular)
   Genes: HADH

3. 2-oxoadipate dehydrogenase complex (MNXR103_i), EC 1.2.1.52, 1.2.4.2, 1.8.1.4, 2.3.1.61
   CoA + 2-oxoadipate(2-) + NAD(+) <=> NADH(2-) + CO(2) + glutaryl-CoA(5-)  (intracellular)
   Genes: OGDHL or OGDH

4. Glutaryl-CoA:(acceptor) 2,3-oxidoreductase (decarboxylating) (MNXR58248_i), EC 1.3.8.6, 1.3.99.7
   CO(2) + crotonoyl-CoA(4-) + a reduced electron-transfer flavoprotein <=> Electron-transferring flavoprotein + glutaryl-CoA(5-)  (intracellular)
   Genes: GCDH

5. 5-Hydroxykynurenamine decarboxy-lyase (MNXR279_i), EC 4.1.1.28
   H(+) + 5-hydroxy-L-kynurenine <=> CO(2) + 5-hydroxykynurenamine  (intracellular)
   Genes: DDC

6. 5-Hydroxykynurenamine:oxygen oxidoreductase(deaminating)(flavin-containing) (MNXR280_i), EC 1.4.3.4
   H2O + 5-hydroxykynurenamine + dioxygen <=> NH4(+) + H2O + hydrogen peroxide + quinoline-4,6-diol  (intracellular)
   Genes: MAOB or LOC100618242

7. L-Tryptophan:oxygen oxidoreductase (deaminating) (MNXR6120_i), EC 1.4.3.2
   H2O + dioxygen + L-tryptophan zwitterion <=> NH4(+) + hydrogen peroxide + 3-(indol-3-yl)pyruvate  (intracellular)
   Genes: LOC100010068 or LOC100032718

8. L-Tryptophan:2-oxoglutarate aminotransferase (MNXR32513_i), EC 2.6.1.27
   2-oxoglutarate + L-tryptophan zwitterion <=> 3-(indol-3-yl)pyruvate + L-glutamate  (intracellular)
   Genes: LOC100010068 or LOC100032718

9. 3-Hydroxy-L-kynurenine:2-oxoglutarate aminotransferase (MNXR30479_i), EC 2.6.1.7
   2-oxoglutarate + 3-hydroxy-L-kynurenine zwitterion <=> 4-(2-amino-3-hydroxyphenyl)-2,4-dioxobutanoate + L-glutamate  (intracellular)
   Genes: KYAT1 or KYAT3 or LOC100031005

10. L-Kynurenine:2-oxoglutarate aminotransferase (MNXR31773_i), EC 2.6.1.7
   2-oxoglutarate + L-kynurenine zwitterion <=> 4-(2-aminophenyl)-2,4-dioxobutanoate + L-glutamate  (intracellular)
   Genes: KYAT1 or KYAT3 or LOC100031005

11. RXN-10139.c (MNXR20867_i), EC 2.6.1.-, 2.6.1.99
   pyruvate + L-tryptophan zwitterion <=> 3-(indol-3-yl)pyruvate + L-alanine zwitterion  (intracellular)
   Genes: LOC100010068 or LOC100032718

12. Formylkynurenine hydrolase (MNXR3226_i), EC 3.7.1.3
   H(+) + N-formylanthranilate + L-alanine zwitterion <=> N-formyl-L-kynurenine zwitterion + H2O  (intracellular)
   Genes: KYNU

13. L-tryptophan:oxygen 2,3-oxidoreductase (decyclizing) (MNXR5138_i), EC 1.13.11.11, 1.13.11.52
   dioxygen + L-tryptophan zwitterion <=> N-formyl-L-kynurenine zwitterion  (intracellular)
   Genes: IDO1 or IDO2 or TDO2

14. N-Formyl-L-kynurenine amidohydrolase (MNXR2258_i), EC 3.5.1.9
   H(+) + L-kynurenine zwitterion + formate <=> N-formyl-L-kynurenine zwitterion + H2O  (intracellular)
   Genes: AFMID

15. L-Kynurenine hydrolase (MNXR3184_i), EC 3.7.1.3
   H2O + L-kynurenine zwitterion <=> H(+) + anthranilate + L-alanine zwitterion  (intracellular)
   Genes: KYNU

16. 3-Hydroxy-L-kynurenine hydrolase (MNXR2978_i), EC 3.7.1.3
   H2O + 3-hydroxy-L-kynurenine zwitterion <=> H(+) + L-alanine zwitterion + 3-hydroxyanthranilate  (intracellular)
   Genes: KYNU

17. R02670 (MNXR46091_i), EC 1.11.1.21, 1.11.1.6
   2 H(+) + 2 hydrogen peroxide + 2 superoxide + Cinnavalininate <=> 2 3-hydroxyanthranilate + 4 dioxygen  (intracellular)
   Genes: CAT

18. 3-Hydroxyanthranilate:oxygen 3,4-oxidoreductase (decyclizing) (MNXR153_i), EC 1.13.11.6
   H(+) + cis,cis-2-amino-3-(3-oxoprop-1-enyl)but-2-enedioate <=> 3-hydroxyanthranilate + dioxygen  (intracellular)
   Genes: HAAO

19. melatonin:oxygen 2,3-dioxygenase (indole-decyclizing) (MNXR3477_i), EC 1.13.11.42, 1.13.11.52
   melatonin + dioxygen <=> N1-acetyl-N2-formyl-5-methoxykynuramine  (intracellular)
   Genes: IDO1 or IDO2

20. substrate,reduced-flaboprotein:oxygen oxidoreductase (RH-hydroxylating or -epoxidizing) (MNXR21194_i), EC 1.14.14.1
   H2O + an oxidized flavoprotein + 6-hydroxymelatonin <=> melatonin + a reduced flavoprotein + dioxygen  (intracellular)
   Genes: CYP1B1 or CYP1A1 or LOC100029908

21. S-Adenosyl-L-homocysteine:N-acetylserotonin O-methyltransferase (MNXR456_i), EC 2.1.1.4
   H(+) + melatonin + S-adenosyl-L-homocysteine <=> S-adenosyl-L-methionine + N-acetylserotonin  (intracellular)
   Genes: ASMT

22. Acetyl-CoA:aralkylamine N-acetyltransferase (MNXR4905_i), EC 2.3.1.5, 2.3.1.87
   H(+) + CoA + N-acetylserotonin <=> acetyl-CoA(4-) + serotonin  (intracellular)
   Genes: AANAT

23. Acetyl-CoA:acetyl-CoA C-acetyltransferase (MNXR341_i), EC 2.3.1.16, 2.3.1.9
   CoA + acetoacetyl-CoA(4-) <=> 2 acetyl-CoA(4-)  (intracellular)
   Genes: ACAT1 or ACAT2

24. 5-hydroxytryptamine:oxygen 2,3-dioxygenase (indole-decyclizing) (MNXR32429_i), EC 1.13.11.42, 1.13.11.52
   Formyl-5-hydroxykynurenamine <=> serotonin + dioxygen  (intracellular)
   Genes: IDO1 or IDO2

25. 5-hydroxy-L-tryptophan:oxygen 2,3-dioxygenase (indole-decyclizing) (MNXR277_i), EC 1.13.11.42, 1.13.11.52
   dioxygen + 5-hydroxy-L-tryptophan zwitterion <=> 5-hydroxy-N-formylkynurenine  (intracellular)
   Genes: IDO1 or IDO2

26. Aryl-formylamine amidohydrolase (MNXR9863_i), EC 3.5.1.9
   H2O + 5-hydroxy-N-formylkynurenine <=> H(+) + 5-hydroxy-L-kynurenine + formate  (intracellular)
   Genes: AFMID

27. N-Formylanthranilate amidohydrolase (MNXR9861_i), EC 3.5.1.9
   H2O + N-formylanthranilate <=> H(+) + anthranilate + formate  (intracellular)
   Genes: AFMID

28. L-Kynurenine,NADPH:oxygen oxidoreductase (3-hydroxylating) (MNXR3185_i), EC 1.14.13.9
   H2O + NADP(+) + 3-hydroxy-L-kynurenine zwitterion <=> H(+) + L-kynurenine zwitterion + dioxygen + NADPH  (intracellular)
   Genes: KMO

29. L-Tryptophan,tetrahydrobiopterin:oxygen oxidoreductase (5-hydroxylating) (MNXR6063_i), EC 1.14.16.4
   5,6,7,8-tetrahydrobiopterin + dioxygen + L-tryptophan zwitterion <=> H2O + D-erythro-7,8-dihydrobiopterin + 5-hydroxy-L-tryptophan zwitterion  (intracellular)
   Genes: TPH2 or TPH1

30. 5-Hydroxy-L-tryptophan decarboxy-lyase (MNXR272_i), EC 4.1.1.28
   H(+) + 5-hydroxy-L-tryptophan zwitterion <=> CO(2) + serotonin  (intracellular)
   Genes: DDC

31. 2-Amino-3-carboxymuconate semialdehyde carboxy-lyase (MNXR55825_i), EC 4.1.1.45
   2 H(+) + cis,cis-2-amino-3-(3-oxoprop-1-enyl)but-2-enedioate <=> CO(2) + 2-aminomuconic 6-semialdehyde  (intracellular)
   Genes: ACMSD

32. L-Tryptophan decarboxy-lyase (MNXR3344_i), EC 4.1.1.28
   H(+) + L-tryptophan zwitterion <=> CO(2) + tryptaminium  (intracellular)
   Genes: DDC

33. Tryptamine:oxygen oxidoreductase(deaminating) (MNXR5148_i), EC 1.4.3.21, 1.4.3.22, 1.4.3.4
   H(+) + H2O + dioxygen + tryptaminium <=> H(+) + NH4(+) + hydrogen peroxide + indole-3-acetaldehyde  (intracellular)
   Genes: MAOB or LOC100618242 or AOC1

34. Indole-3-acetaldehyde:NAD+ oxidoreductase (MNXR654_i), EC 1.2.1.3
   H2O + indole-3-acetaldehyde + NAD(+) <=> 2 H(+) + NADH(2-) + indole-3-acetate  (intracellular)
   Genes: ALDH7A1 or ALDH3A2 or ALDH9A1 or ALDH2 or ALDH1B1

35. 5-Hydroxyindoleacetaldehyde:NAD+ oxidoreductase (MNXR275_i), EC 1.2.1.3
   2 H(+) + NADH(2-) + (5-hydroxyindol-3-yl)acetate <=> (5-hydroxyindol-3-yl)acetaldehyde + H2O + NAD(+)  (intracellular)
   Genes: ALDH7A1 or ALDH3A2 or ALDH9A1 or ALDH2 or ALDH1B1 or AOX2 or AOX1 or LOC107648868 or AOX4

36. 5-Hydroxytryptamine:oxygen oxidoreductase(deaminating)(flavin-containing) (MNXR276_i), EC 1.4.3.21, 1.4.3.22, 1.4.3.4
   H(+) + H2O + serotonin + dioxygen <=> H(+) + (5-hydroxyindol-3-yl)acetaldehyde + NH4(+) + hydrogen peroxide  (intracellular)
   Genes: MAOB or LOC100618242

37. 5-hydroxyindoleacetaldehyde:oxygen oxidoreductase (MNXR274_i), EC 1.2.3.1
   H(+) + (5-hydroxyindol-3-yl)acetate + hydrogen peroxide <=> (5-hydroxyindol-3-yl)acetaldehyde + H2O + dioxygen  (intracellular)
   Genes: AOX2 or AOX1 or LOC107648868 or AOX4 or ALDH7A1 or ALDH3A2 or ALDH9A1 or ALDH2 or ALDH1B1

38. 3-Hydroxykynurenamine:oxygen oxidoreductase(deaminating)(flavin-containing) (MNXR54910_i), EC 1.4.3.4
   dioxygen + 3-Hydroxykynurenamine <=> NH4(+) + hydrogen peroxide + quinoline-4,8-diol  (intracellular)
   Genes: MAOB or LOC100618242

39. S-Adenosyl-L-methionine:N-acetylserotonin O-methyltransferase (MNXR54974_i), EC 2.1.1.4
   H(+) + S-adenosyl-L-homocysteine + 5-Methoxyindoleacetate <=> S-adenosyl-L-methionine + (5-hydroxyindol-3-yl)acetate  (intracellular)
   Genes: ASMT